Lactobacillus casei strain MJA 12 (Tjmoutinho/Lactobacillus): Fatty acid elongation
Organism: Lacticaseibacillus casei
6 reactions and 1 gene.
The model file names no subsystems; reactions are grouped by the subsystem or pathway that their identifiers have in BiGG, VMH, KEGG or MetaCyc, so a group may be only a fragment of its pathway.

- Acetyl-CoA + Hexanoyl-CoA <=> CoA + 3-Oxooctanoyl-CoA in the cytosol. Hexanoyl-CoA:acetyl-CoA C-acyltransferase (EC 2.3.1.16), encoded by 1582__SBML_DOTWSBML_DOT__peg_._2084.
- Acetyl-CoA + Octanoyl-CoA <=> CoA + 3-Oxodecanoyl-CoA in the cytosol. Octanoyl-CoA:acetyl-CoA C-acyltransferase (EC 2.3.1.16), encoded by 1582__SBML_DOTWSBML_DOT__peg_._2084.
- Acetyl-CoA + Myristoyl-CoA <=> CoA + 3-Oxopalmitoyl-CoA in the cytosol. myristoyl-CoA:acetylCoA C-myristoyltransferase (EC 2.3.1.155, 2.3.1.16), encoded by 1582__SBML_DOTWSBML_DOT__peg_._2084.
- Acetyl-CoA + Decanoyl-CoA <=> CoA + 3-Oxododecanoyl-CoA in the cytosol. Decanoyl-CoA:acetyl-CoA C-acyltransferase (EC 2.3.1.16), encoded by 1582__SBML_DOTWSBML_DOT__peg_._2084.
- Acetyl-CoA + Butyryl-CoA <=> CoA + 3-Oxohexanoyl-CoA in the cytosol. butanoyl-CoA:acetyl-CoA C-butanoyltransferase (EC 2.3.1.16, 2.3.1.9), encoded by 1582__SBML_DOTWSBML_DOT__peg_._2084 or 1582__SBML_DOTWSBML_DOT__peg_._2084.
- Acetyl-CoA + Lauroyl-CoA <=> CoA + 3-Oxotetradecanoyl-CoA in the cytosol. Lauroyl-CoA:acetyl-CoA C-acyltransferase (EC 2.3.1.16), encoded by 1582__SBML_DOTWSBML_DOT__peg_._2084.